Organism: Mus musculus
Category: Metabolic

Description:
A triglyceride (TG, triacylglycerol, TAG, or triacylglyceride) is an ester derived from glycerol and three fatty acids. Triglycerides are the main constituents of body fat in humans and other animals, as well as vegetable fat. They are also present in the blood to enable the bidirectional transference of adipose fat and blood glucose from the liver, and are a major component of human skin oils (Wikipedia). De novo biosynthesis of triglycerides is also known as the phosphatidic acid pathway, and it is mainly associated with the liver and adipose tissue. All membrane-localized enzymes are coloured dark green in the image. First, dihydroxyacetone phosphate (or glycerone phosphate) from glycolysis is used by the cytosolic enzyme glycerol-3-phosphate dehydrogenase [NAD(+)] to synthesize sn-glycerol 3-phosphate. Second, the mitochondrial outer membrane enzyme glycerol-3-phosphate acyltransferase esterifies an acyl-group to the sn-1 position of sn-glycerol 3-phosphate to form 1-acyl-sn-glycerol 3-phosphate (lysophosphatidic acid or LPA). The next three steps are localized to the endoplasmic reticulum membrane. The enzyme 1-acyl-sn-glycerol-3-phosphate acyltransferase converts LPA into phosphatidic acid (1,2-diacyl-sn-glycerol 3-phosphate) by esterifying an acyl-group to the sn-2 position of the glycerol backbone. Next, magnesium-dependent phosphatidate phosphatase catalyzes the conversion of phosphatidic acid into diacylglycerol. Last, the enzyme diacylglycerol O-acyltransferase synthesizes triacylglycerol from diacylglycerol and a fatty acyl-CoA.

Steps:
1. NADH + Dihydroxyacetone phosphate + Hydrogen Ion => NAD + Glycerol 3-phosphate; enzyme: Glycerol-3-phosphate dehydrogenase [NAD(+)], cytoplasmic (Gpd1)
2. Palmityl-CoA + Glycerol 3-phosphate => Coenzyme A + LPA(16:0/0:0); enzyme: Glycerol-3-phosphate acyltransferase 1, mitochondrial (Gpam)
3. Transport: LPA(16:0/0:0) [Mitochondrial Outer Membrane] => LPA(16:0/0:0) [Endoplasmic Reticulum Membrane]
4. alpha-Linolenoyl-CoA + LPA(16:0/0:0) => Coenzyme A + PA(16:0/18:3(9Z,12Z,15Z)); enzyme: 1-acyl-sn-glycerol-3-phosphate acyltransferase beta (Agpat2)
5. Water + PA(16:0/18:3(9Z,12Z,15Z)) => DG(16:0/18:3(9Z,12Z,15Z)/0:0) + Phosphate; enzyme: Phosphatidate phosphatase LPIN1 (Lpin1)
6. Eicosanoyl-CoA + DG(16:0/18:3(9Z,12Z,15Z)/0:0) => Coenzyme A + TG(16:0/18:3(9Z,12Z,15Z)/20:0); enzyme: Diacylglycerol O-acyltransferase 1 (Dgat1)

Linked pathways:
Glycolysis via Dihydroxyacetone phosphate

Proteins:
Diacylglycerol O-acyltransferase 1 (Dgat1, Q9Z2A7); Glycerol-3-phosphate acyltransferase 1, mitochondrial (Gpam, Q61586); Phosphatidate phosphatase LPIN1 (Lpin1, Q91ZP3); 1-acyl-sn-glycerol-3-phosphate acyltransferase beta (Agpat2, Q8K3K7); Glycerol-3-phosphate dehydrogenase [NAD(+)], cytoplasmic (Gpd1, P13707)

Metabolites:
Coenzyme A; DG(16:0/18:3(9Z,12Z,15Z)/0:0); Dihydroxyacetone phosphate; Eicosanoyl-CoA; Glycerol 3-phosphate; Hydrogen Ion; LPA(16:0/0:0); NAD; NADH; PA(16:0/18:3(9Z,12Z,15Z)); Palmityl-CoA; Phosphate; TG(16:0/18:3(9Z,12Z,15Z)/20:0); Water; alpha-Linolenoyl-CoA

Pathway: De Novo Triacylglycerol Biosynthesis TG(16:0/18:3(9Z,12Z,15Z)/20:0) (SMP0065284, PW066294)